One subsystem of Pelethosoma_merdigallinarum_corn_gapFilled_adapted (ParkinsonLab/Chicken_microbiome), a genome-scale metabolic model of an organism or community that the file does not name: 4 reactions and 1 gene.
The model file names no subsystems; reactions are grouped by the subsystem or pathway that their identifiers have in BiGG, VMH, KEGG or MetaCyc, so a group may be only a fragment of its pathway.

1. D-fructose-1,6-bisphosphate D-glyceraldehyde-3-phosphate-lyase (glycerone-phosphate-forming), EC 4.1.2.13, 4.1.2.7
   D-fructose-1,6-bisphosphate <-> Glyceraldehyde3-phosphate + Glycerone-phosphate  (cytosol)
   Genes: k141_185_9260_8415

2. Sedoheptulose 1,7-bisphosphate D-glyceraldehyde-3-phosphate-lyase, EC 4.1.2.13, 4.1.2.7
   Sedoheptulose 1,7-bisphosphate <-> D-Erythrose4-phosphate + Glycerone-phosphate  (cytosol)
   Genes: k141_185_9260_8415

3. D-Fructose 1-phosphate D-glyceraldehyde-3-phosphate-lyase, EC 4.1.2.13, 4.1.2.7
   D-fructose-1-phosphate <-> Glycerone-phosphate + D-Glyceraldehyde  (cytosol)
   Genes: k141_185_9260_8415

4. beta-D-fructose-1,6-bisphosphate D-glyceraldehyde-3-phosphate-lyase (glycerone-phosphate-forming), EC 4.1.2.13, 4.1.2.7
   1,6-di-O-phosphonato-beta-D-fructofuranose <-> Glyceraldehyde3-phosphate + Glycerone-phosphate  (cytosol)
   Genes: k141_185_9260_8415

Subsystem: sedoheptulose bisphosphate bypass